iErom (maureencarey/paradigm): Purine metabolism
Organism: an organism or community that the file does not name
6 reactions and 3 genes.
The model file names no subsystems; reactions are grouped by the subsystem or pathway that their identifiers have in BiGG, VMH, KEGG or MetaCyc, so a group may be only a fragment of its pathway.

- ATP + IDP => ADP + ITP in the cytoplasm. Nucleoside diphosphate kinase  ATPIDP (EC 2.7.4.6), no gene assigned.
- GTP => 3',5'-Cyclic GMP + H+ + Diphosphate in the cytoplasm. Guanylate cyclase (EC 4.6.1.1, 4.6.1.2), encoded by EROM_090470 or EROM_111040.
- DGDP + H+ + Phosphoenolpyruvate => DGTP + Pyruvate in the cytoplasm. DGTP:pyruvate 2-O-phosphotransferase, cytosol (EC 2.7.1.40), encoded by EROM_091040.
- ATP + DGDP + H+ => ADP + DGTP in the cytoplasm. ATP:dGDP phosphotransferase, mitochondria (EC 2.7.4.6), no gene assigned.
- ATP + GDP + H+ => ADP + GTP in the cytoplasm. ATP:GDP phosphotransferase, mitochondria (EC 2.7.4.6), no gene assigned.
- Allantoin + H2O + H+ => Allantoate in the cytoplasm. (S)(+)-allantoin amidohydrolase (EC 3.5.2.5), no gene assigned.